Published model iJR904: Glycine, serine and threonine metabolism
Organism: Escherichia coli str. K-12 substr. MG1655
1 reaction and 1 gene.
The model file names no subsystems; reactions are grouped by the subsystem or pathway that their identifiers have in BiGG, VMH, KEGG or MetaCyc, so a group may be only a fragment of its pathway.

- Betaine aldehyde + H2O + Nicotinamide adenine dinucleotide => Glycine betaine + 2 H+ + Nicotinamide adenine dinucleotide - reduced in the cytosol. betaine-aldehyde dehydrogenase (EC 1.2.1.8), encoded by betB.